C_beijerinckii_13821 (DriesClose/Validation-PaRMMoSaHN): PWY-8275
Organism: an organism or community that the file does not name
3 reactions and 4 genes.

1. pyruvate ferredoxin oxidoreductase (rxn05938_c0), EC 1.2.7.1, 1.2.7.2
   H+ + CO2 + Acetyl-CoA + 2 Reducedferredoxin ⇌ Pyruvate + CoA + 2 Oxidizedferredoxin  (cytosol)
   Genes: EGBHEG_20805

2. PDH2 (rxn10951_c0), EC 1.2.7.1, 1.2.7.2
   2 H+ + Pyruvate + CoA + FMN → CO2 + Acetyl-CoA + FMNH2  (cytosol)
   Genes: EGBHEG_20805

3. 2-oxobutanoate:ferredoxin 2-oxidoreductase (CoA-propionylating) (rxn05940_c0), EC 1.2.7.1, 1.2.7.2
   CoA + 2-Oxobutyrate + 2 Oxidizedferredoxin → H+ + CO2 + Propionyl-CoA + 2 Reducedferredoxin  (cytosol)
   Genes: EGBHEG_01145 or EGBHEG_12370 or EGBHEG_13010

Genes: EGBHEG_20805, EGBHEG_01145, EGBHEG_12370, EGBHEG_13010